A KEGG organism pathway
Organism: Magnetospirillum gryphiswaldense MSR-1 v2 (Prokaryotes > Bacteria > Alphaproteobacteria > Magnetospirillum)
Genes are placed on KEGG's reference pathway by orthology. The organism may not use every step.
Only part of this genome's gene assignments is listed here.

[Reactions]
  Acetylene => Ethylene. Acetylene + Reduced ferredoxin + 2 H+ + ATP + H2O <=> Ethylene + Oxidized ferredoxin + ADP + Orthophosphate (R05496, EC 1.18.6.1). Catalysed by nitrogenase molybdenum-iron protein alpha chain: nifD (MGMSRv2__0344); nitrogenase iron protein NifH: nifH (MGMSRv2__0345); nitrogenase molybdenum-iron protein beta chain: nifK (MGMSRv2__0343).

Name of this pathway: Chloroalkane and chloroalkene degradation - Magnetospirillum gryphiswaldense MSR-1 v2
KEGG pathway mgy00625
Class: Metabolism > Xenobiotics biodegradation and metabolism
